# Cardiolipin Biosynthesis CL(15:0/16:0/16:0/18:0) (SMP0204664)

Organism: Homo sapiens
Category: Metabolite Pathway / Metabolic

## Reactions among these elements
1. Dihydroxyacetone phosphate + NADH => Glycerol 3-phosphate + NAD; enzyme: Glycerol-3-phosphate dehydrogenase [NAD(+)], cytoplasmic (GPD1)
2. CDP-DG(15:0/16:0) + Glycerol 3-phosphate => PGP(15:0/16:0) + Cytidine monophosphate; enzyme: CDP-diacylglycerol--glycerol-3-phosphate 3-phosphatidyltransferase, mitochondrial
3. Pentadecanoyl-CoA + Glycerol 3-phosphate => Coenzyme A + LysoPA(15:0/0:0); enzyme: Glycerol-3-phosphate acyltransferase (GPAM), glycerol-3-phosphate acyltransferase

## Proteins
Glycerol-3-phosphate dehydrogenase [NAD(+)], cytoplasmic (GPD1, P21695); 1-Acyl-sn-glycerol-3-phosphate acyltransferase epsilon (AGPAT5, Q9NUQ2); Phosphatidate cytidylyltransferase 2 (CDS2, O95674); CDP-diacylglycerol--glycerol-3-phosphate 3-phosphatidyltransferase, mitochondrial (PGS1, Q32NB8); Phosphatidylglycerophosphatase and protein-tyrosine phosphatase 1 (PTPMT1, Q8WUK0); Cardiolipin synthase (CRLS1, Q9UJA2); Glycerol-3-phosphate acyltransferase

## Genes in the diagram
GPAM

## Metabolites
CDP-DG(15:0/16:0); CDP-DG(16:0/18:0); CL(15:0/16:0/16:0/18:0); Coenzyme A; Cytidine monophosphate; Cytidine triphosphate; Dihydroxyacetone phosphate; Glycerol 3-phosphate; Hydrogen Ion; LysoPA(15:0/0:0); NAD; NADH; PA(15:0/16:0); Pentadecanoyl-CoA; PG(16:0/16:0); PGP(15:0/16:0); Phosphate; Pyrophosphate; Water

## Description
Cardiolipin (CL) is an important component of the inner mitochondrial membrane where it constitutes about 20% of the total lipid composition. It is essential for the optimal function of numerous enzymes that are involved in mitochondrial energy metabolism (Wikipedia). Cardiolipin biosynthesis occurs mainly in the mitochondria, but there also exists an alternative synthesis route for CDP-diacylglycerol that takes place in the endoplasmic reticulum. This second route may supplement this pathway. All membrane-localized enzymes are coloured dark green in the image. First, dihydroxyacetone phosphate (or glycerone phosphate) from glycolysis is used by the cytosolic enzyme glycerol-3-phosphate dehydrogenase [NAD(+)] to synthesize sn-glycerol 3-phosphate. Second, the mitochondrial outer membrane enzyme glycerol-3-phosphate acyltransferase esterifies an acyl-group to the sn-1 position of sn-glycerol 3-phosphate to form 1-acyl-sn-glycerol 3-phosphate (lysophosphatidic acid or LPA). Third, the enzyme 1-acyl-sn-glycerol-3-phosphate acyltransferase converts LPA into phosphatidic acid (PA or 1,2-diacyl-sn-glycerol 3-phosphate) by esterifying an acyl-group to the sn-2 position of the glycerol backbone. PA is then transferred to the inner mitochondrial membrane to continue cardiolipin synthesis. Fourth, magnesium-dependent phosphatidate cytidylyltransferase catalyzes the conversion of PA into CDP-diacylglycerol. Fifth, CDP-diacylglycerol--glycerol-3-phosphate 3-phosphatidyltransferase synthesizes phosphatidylglycerophosphate (PGP). Sixth, phosphatidylglycerophosphatase and protein-tyrosine phosphatase dephosphorylates PGP to form phosphatidylglycerol (PG). Last, cardiolipin synthase catalyzes the synthesis of cardiolipin by transferring a phosphatidyl group from a second CDP-diacylglycerol to PG. It requires a divalent metal cation cofactor.

## References
PMID 16678169, PMID 21173190, PMID 22409430, PMID 16460752, PMID 24549054, PMID 7772607, PMID 14702039, PMID 17974005